One subsystem of AGORA2 Escherichia coli BCE034 MS 14, a genome-scale metabolic model of Escherichia coli BCE034 MS 14, version 2.01: 31 reactions and 30 genes.

- hydrogenphosphate + Sucrose ⇌ D-Fructose + D-Glucose 1-phosphate in the cytosol. Glucosyltransferase IV, reversible (EC 2.4.1.-), encoded by WP_000810500.1.
- D-Arabinose 5-phosphate + Water + Phosphoenolpyruvate ⇌ 3-Deoxy-D-manno-octulosonate 8-phosphate + hydrogenphosphate in the cytosol. 3-deoxy-D-manno-octulosonic-acid 8-phosphate synthease, reversible (EC 2.5.1.55), encoded by ECBCE034MS14_RS17155.
- Water + 3-Deoxy-D-manno-octulosonate 8-phosphate → 3-Deoxy-D-manno-2-octulosonate + hydrogenphosphate in the cytosol. 3-deoxy-manno-octulosonate-8-phosphatase (EC 3.1.3.45), encoded by ECBCE034MS14_RS06275.
- CTP + 3-Deoxy-D-manno-2-octulosonate → CMP-3-deoxy-D-manno-octulosonate + Diphosphate in the cytosol. 3-deoxy-manno-octulosonate cytidylyltransferase (EC 2.7.7.38), encoded by (WP_001695697.1 or ECBCE034MS14_RS18860) or (WP_000922446.1 or ECBCE034MS14_RS15870 or ECBCE034MS14_RS22900).
- CMP-3-deoxy-D-manno-octulosonate + KDO-lipid IV(A) ⇌ CMP + proton + KDO(2)-lipid IV(A) in the cytosol. 3-deoxy-D-manno-octulosonic acid transferase (EC 2.4.99.13), no gene assigned.
- Dodecanoyl-ACP (n-C12:0ACP) + KDO(2)-lipid IV(A) → acyl carrier protein + KDO(2)-lipid IV(A) with laurate in the cytosol. Endotoxin Synthesis (lauroyl transferase) (EC 2.3.1.-), encoded by ECBCE034MS14_RS18035 or ECBCE034MS14_RS11225 or ECBCE034MS14_RS13540.
- KDO(2)-lipid IV(A) with laurate + Myristoyl-ACP (n-C14:0ACP) → acyl carrier protein + KDO(2)-lipid (A) in the cytosol. Endotoxin Synthesis (myristoyl transferase) (EC 2.3.1.-), encoded by WP_001696319.1.
- ADP-L-glycero-D-manno-heptose + KDO(2)-lipid (A) → ADP + proton + heptosyl-kdo2-lipidA in the cytosol. heptosyltransferase I (LPS core synthesis) (EC 2.4.1.-), encoded by ECBCE034MS14_RS04350.
- ADP-L-glycero-D-manno-heptose + heptosyl-kdo2-lipidA → ADP + proton + heptosyl-heptosyl-kdo2-lipidA in the cytosol. heptosyltransferase II (LPS core synthesis) (EC 2.4.1.-), encoded by ECBCE034MS14_RS04355.
- ATP + heptosyl-heptosyl-kdo2-lipidA → ADP + proton + phospho-heptosyl-heptosyl-kdo2-lipidA in the cytosol. LPS heptose kinase I (LPS core synthesis) (EC 2.7.1.166), encoded by ECBCE034MS14_RS04315.
- ADP-L-glycero-D-manno-heptose + phospho-heptosyl-heptosyl-kdo2-lipidA → ADP + proton + heptosyl-phospho-heptosyl-heptosyl-kdo2-lipidA in the cytosol. heptosyltransferase III (LPS core synthesis) (EC 2.4.1.-), encoded by ECBCE034MS14_RS04305.
- ATP + heptosyl-phospho-heptosyl-heptosyl-kdo2-lipidA → ADP + proton + phospho-heptosyl-phospho-heptosyl-heptosyl-kdo2-lipidA in the cytosol. LPS heptose kinase II (LPS core synthesis) (EC 2.7.1.167), encoded by ECBCE034MS14_RS04330.
- CMP-3-deoxy-D-manno-octulosonate + phospho-heptosyl-phospho-heptosyl-heptosyl-kdo2-lipidA → CMP + proton + kdo-phospho-heptosyl-phospho-heptosyl-heptosyl-kdo2-lipidA in the cytosol. 3-deoxy-D-manno-octulosonic acid transferase III (LPS core biosynthesis) (EC 2.4.99.12), no gene assigned.
- dTDP-L-rhamnose + kdo-phospho-heptosyl-phospho-heptosyl-heptosyl-kdo2-lipidA → dTDP + proton + inner core oligosaccharide lipid A (E coli) in the cytosol. rhamnosyltransferase I (LPS core biosynthesis) (EC 2.4.1.-), no gene assigned.
- inner core oligosaccharide lipid A (E coli) + UDPglucose → glucosyl-inner core oligosaccharide lipid A + proton + UDP in the cytosol. glucosyltransferase I (LPS core synthesis) (EC 2.4.1.-), encoded by ECBCE034MS14_RS04310.
- glucosyl-inner core oligosaccharide lipid A + UDPglucose → galactosyl-glucosyl-inner core oligosaccharide lipid A + proton + UDP in the cytosol. galactosyltransferase I (LPS core synthesis) (EC 2.4.1.-), no gene assigned.
- galactosyl-glucosyl-inner core oligosaccharide lipid A + UDPglucose → glucosyl-galactosyl-glucosyl-inner core oligosaccharide lipid A + proton + UDP in the cytosol. glucosyltransferase II (LPS core synthesis) (EC 2.4.1.-), no gene assigned.
- glucosyl-galactosyl-glucosyl-inner core oligosaccharide lipid A + UDPglucose → glucosyl-glucosyl-galactosyl-glucosyl-inner core oligosaccharide lipid A + proton + UDP in the cytosol. glucosyltransferase III (LPS core synthesis) (EC 2.4.1.-), encoded by ECBCE034MS14_RS04335.
- ADP-L-glycero-D-manno-heptose + glucosyl-glucosyl-galactosyl-glucosyl-inner core oligosaccharide lipid A → ADP + core oligosaccharide lipid A + proton in the cytosol. heptosyltransferase IV (LPS core synthesis) (EC 2.4.1.56), no gene assigned.
- CMP-3-deoxy-D-manno-octulosonate + 2,3,23-Tetrakis(beta-hydroxymyristoyl)-D-glucosaminyl-1,6-beta-D-glucosamine 1,4-bisphosphate → CMP + proton + KDO-lipid IV(A) in the cytosol. 3-deoxy-D-manno-octulosonic acid transferase (EC 2.4.99.12), no gene assigned.
- Sedoheptulose 7-phosphate ⇌ D-Glycero-D-manno-heptose 7-phosphate in the cytosol. sedoheptulose 7-phosphate isomerase (reversible) (EC 5.3.1.-), no gene assigned.
- ATP + D-Glycero-D-manno-heptose 7-phosphate → ADP + D-Glycero-D-manno-heptose 1,7-bisphosphate + proton in the cytosol. D-glycero-D-manno-heptose 7-phosphate kinase (EC 2.7.1.167, 2.7.7.70), no gene assigned.
- D-Glycero-D-manno-heptose 1,7-bisphosphate + Water → D-Glycero-D-manno-heptose 1-phosphate + hydrogenphosphate in the cytosol. D-glycero-D-manno-heptose 1,7-bisphosphate phosphatase (EC 3.1.3.82, 3.1.3.83), encoded by ECBCE034MS14_RS22770 or WP_001299673.1.
- ATP + D-Glycero-D-manno-heptose 1-phosphate + proton → ADP-D-glycero-D-manno-heptose + Diphosphate in the cytosol. D-glycero-D-manno-hepose 1-phosphate adenyltransferase (EC 2.7.1.167, 2.7.7.70), no gene assigned.
- ADP-D-glycero-D-manno-heptose → ADP-L-glycero-D-manno-heptose in the cytosol. ADP-D-glycero-D-manno-heptose epimerase (EC 5.1.3.20), encoded by ECBCE034MS14_RS04360.
- dTDP-4-dehydro-6-deoxy-L-mannose(2-) + proton + Nicotinamide adenine dinucleotide phosphate - reduced ⇌ dTDP-L-rhamnose + Nicotinamide adenine dinucleotide phosphate in the cytosol. dTDP-4-dehydrorhamnose reductase, reversible (EC 1.1.1.133), no gene assigned.
- Water + UDP-3-O-(3-hydroxytetradecanoyl)-N-acetylglucosamine → Acetate + UDP-3-O-(3-hydroxytetradecanoyl)-D-glucosamine in the cytosol. UDP-3-O-acetylglucosamine deacetylase (EC 3.5.1.108), encoded by WP_000595482.1 or ECBCE034MS14_RS23265.
- (R)-3-Hydroxytetradecanoyl-[acyl-carrier protein] + UDP-3-O-(3-hydroxytetradecanoyl)-D-glucosamine → acyl carrier protein + proton + UDP-2,3-bis(3-hydroxytetradecanoyl)glucosamine in the cytosol. UDP-3-O-(3-hydroxymyristoyl)glucosamine acyltransferase (EC 2.3.1.191), encoded by ECBCE034MS14_RS22880.
- 2,3-Bis(3-hydroxytetradecanoyl)-beta-D-glucosaminyl 1-phosphate + UDP-2,3-bis(3-hydroxytetradecanoyl)glucosamine → proton + Lipid A Disaccharide + UDP in the cytosol. Lipid A disaccaride synthase (EC 2.4.1.182), encoded by WP_000139654.1 or ECBCE034MS14_RS22865.
- ATP + Lipid A Disaccharide → ADP + proton + 2,3,23-Tetrakis(beta-hydroxymyristoyl)-D-glucosaminyl-1,6-beta-D-glucosamine 1,4-bisphosphate in the cytosol. Tetraacyldisaccharide 4kinase (EC 2.7.1.130), encoded by WP_000570540.1 or ECBCE034MS14_RS18875.
- Water + UDP-2,3-bis(3-hydroxytetradecanoyl)glucosamine → 2 proton + 2,3-Bis(3-hydroxytetradecanoyl)-beta-D-glucosaminyl 1-phosphate + UMP in the cytosol. UDP-sugar hydrolase (EC 3.6.1.45), encoded by ECBCE034MS14_RS21105.

Subsystem: Lipopolysaccharide biosynthesis